Reactions with no subsystem in Escherichia coli K-12 (part 5 of 5)
Subsystem of Escherichia coli K12 SEED model (migp11/consistency-analysis), a genome-scale metabolic model of Escherichia coli K-12. It holds 903 reactions and 559 genes.

- 24 UDP-N-acetylglucosamine + Anteisopentadecanoyllipoteichoic acid (n=24), linked, unsubstituted <-> 24 UDP + Anteisopentadecanoyllipoteichoic acid (n=24), linked, N-acetyl-D-glucosamine in the cytosol. anteisopentadecanoyl-lipoteichoic acid synthesis (n=24), linked, N-acetylglucosamine substituted (EC 2.7.8.-), encoded by peg.3713.
- (S)-3-Hydroxyhexadecanoyl-CoA <-> H2O + (2E)-Hexadecenoyl-CoA in the cytosol. (S)-3-Hydroxyhexadecanoyl-CoA hydro-lyase (EC 4.2.1.17), encoded by (peg.2314) or (peg.3772).
- NADH + H+ + (2E)-Hexadecenoyl-CoA -> NAD + Palmitoyl-CoA in the cytosol. acyl-CoA dehydrogenase (hexadecanoyl-CoA) (EC 1.3.99.3), encoded by peg.216.
- Nicotinamide ribonucleotide [extracellular] <-> Nicotinamide ribonucleotide [cytosol]. NMN permease, encoded by peg.737.
- H2O [cytosol] + ATP [cytosol] + Xylose [extracellular] -> ADP [cytosol] + Phosphate [cytosol] + H+ [cytosol] + Xylose [cytosol]. D-Xylose-ABC transport, encoded by peg.3500 and peg.3501 and peg.3502.
- H+ [extracellular] + Xylose [extracellular] <-> H+ [cytosol] + Xylose [cytosol]. D-xylose transport in via proton symport, encoded by peg.266.
- H2O [cytosol] + ATP [cytosol] + Gly-Leu [extracellular] -> ADP [cytosol] + Phosphate [cytosol] + Gly-Leu [cytosol]. Gly-Leu ABC transporters (EC 3.A.1.5.-), encoded by (peg.1230 and peg.1231 and peg.1232 and peg.1233 and peg.1234) or (peg.1470 and peg.1471 and peg.1472 and peg.1473 and peg.1474) or (peg.2153 and peg.2154) or (peg.2967) or (peg.3473 and peg.3474 and peg.3475 and peg.3476 and peg.3477) or (peg.442).
- H2O [cytosol] + ATP [cytosol] + L-Aspartate [extracellular] -> ADP [cytosol] + Phosphate [cytosol] + L-Aspartate [cytosol] + H+ [cytosol]. L-Aspartate-ABC transport (EC 3.6.3.21), encoded by peg.653 and peg.654 and peg.655 and peg.656.
- H+ [extracellular] + Xanthosine [extracellular] <-> H+ [cytosol] + Xanthosine [cytosol]. Xanthosine transport via proton symport, encoded by peg.2373.
- H2O [cytosol] + ATP [cytosol] + Pb [cytosol] -> ADP [cytosol] + Phosphate [cytosol] + H+ [cytosol] + Pb [extracellular]. Lead (Pb+2) ABC transporter, encoded by (peg.3402) or (peg.480).
- H+ [extracellular] + Adenosine [extracellular] <-> H+ [cytosol] + Adenosine [cytosol]. ADNt2r, encoded by (peg.2366) or (peg.2915).
- Co2+ [extracellular] -> Co2+ [cytosol]. cobalt transport in/out via permease (no H+), encoded by peg.3741.
- H+ [extracellular] + Aminoethanol [extracellular] -> H+ [cytosol] + Aminoethanol [cytosol]. ethanolamine transport in/out via proton symport (EC 2.A.3.5.-), encoded by peg.2420.
- H2O [cytosol] + ATP [cytosol] + ala-L-asp-L [extracellular] -> ADP [cytosol] + Phosphate [cytosol] + H+ [cytosol] + ala-L-asp-L [cytosol]. Dipeptide transport via ABC system (ala-asp) (EC 3.6.3.23, 3.A.1.5.-), encoded by (peg.1230 and peg.1231 and peg.1232 and peg.1233 and peg.1234) or (peg.1470 and peg.1471 and peg.1472 and peg.1473 and peg.1474) or (peg.2153 and peg.2154) or (peg.2967) or (peg.3473 and peg.3474 and peg.3475 and peg.3476 and peg.3477) or (peg.442).
- 24 UDP-N-acetylglucosamine + Isohexadecanoyllipoteichoic acid (n=24), linked, unsubstituted <-> 24 UDP + Isohexadecanoyllipoteichoic acid (n=24), linked, N-acetyl-D-glucosamine in the cytosol. isohexadecanoyl-lipoteichoic acid synthesis (n=24), linked, N-acetylglucosamine substituted (EC 2.7.8.-), encoded by peg.3713.
- H2O [extracellular] + D-Glucose [extracellular] + Ubiquinone-8 [cytosol] -> H+ [extracellular] + GLCN [extracellular] + Ubiquinol-8 [cytosol]. Glucose dehydrogenase (ubiquinone-8 as acceptor), encoded by (peg.124) or (peg.823).
- H+ [extracellular] + GLCN [extracellular] <-> H+ [cytosol] + GLCN [cytosol]. D-gluconate transport via proton symport, encoded by (peg.3350) or (peg.4175).
- 24 UDP-N-acetylglucosamine + Stearoyllipoteichoic acid (n=24), linked, unsubstituted <-> 24 UDP + Stearoyllipoteichoic acid (n=24), linked, N-acetyl-D-glucosamine in the cytosol. stearoyl-lipoteichoic acid synthesis (n=24), linked, N-acetylglucosamine substituted (EC 2.7.8.-), encoded by peg.3713.
- ATP + CoA + H+ + fa6 -> PPi + AMP + fa6coa in the cytosol. FACOAL160(ISO) (EC 6.2.1.3), encoded by (peg.1685) or (peg.1788).
- 3 H2O + 7,8-Dihydroneopterin 3'-triphosphate -> 3 Phosphate + 3 H+ + Dihydroneopterin in the cytosol. 2-Amino-4-hydroxy-6-(erythro-1,2,3-trihydroxypropyl) (EC 3.1.3.1), encoded by peg.380.
- H2O [cytosol] + ATP [cytosol] + Maltohexaose [extracellular] -> ADP [cytosol] + Phosphate [cytosol] + H+ [cytosol] + Maltohexaose [cytosol]. maltohexaose transport via ABC system, encoded by peg.3941 and peg.3942 and peg.3943 and peg.3944 and peg.3945.
- H+ [extracellular] + D-Alanine [extracellular] <-> H+ [cytosol] + D-Alanine [cytosol]. D-alanine transport in via proton symport (EC 2.A.3.1.-), encoded by peg.4118.
- ATP + 2 D-Alanine -> ADP + Phosphate + H+ + Ala-Ala in the cytosol. D-AlanineD-Alanine ligase (ADP-forming) (EC 6.3.2.4), encoded by (peg.378) or (peg.93).
- ATP + Ala-Ala + UDP-N-acetylmuramoyl-L-alanyl-D-gamma-glutamyl-meso-2-6-diaminopimelate -> ADP + Phosphate + H+ + UDP-N-acetylmuramoyl-L-alanyl-D-glutamyl-6-carboxy-L-lysyl-D-alanyl- D-alanine in the cytosol. UDP-N-acetylmuramoyl-L-alanyl-D-glutamyl-meso-2,6- (EC 6.3.2.10), encoded by peg.87.
- H2O [cytosol] + ATP [cytosol] + Maltose [extracellular] -> ADP [cytosol] + Phosphate [cytosol] + H+ [cytosol] + Maltose [cytosol]. Maltose-ABC transport (EC 3.6.3.18, 3.6.3.19, 3.A.1.1.-), encoded by (peg.1306) or (peg.3941 and peg.3942 and peg.3943 and peg.3944 and peg.3945).
- H2O [cytosol] + ATP [cytosol] + L-Proline [extracellular] -> ADP [cytosol] + Phosphate [cytosol] + H+ [cytosol] + L-Proline [cytosol]. L-Proline-ABC transport (EC 3.6.3.22), encoded by peg.2638 and peg.2639 and peg.2640.
- H2O [cytosol] + ATP [cytosol] + Gly-Phe [extracellular] -> ADP [cytosol] + Phosphate [cytosol] + Gly-Phe [cytosol]. Gly-Phe ABC transporters (EC 3.A.1.5.-), encoded by (peg.1230 and peg.1231 and peg.1232 and peg.1233 and peg.1234) or (peg.1470 and peg.1471 and peg.1472 and peg.1473 and peg.1474) or (peg.2153 and peg.2154) or (peg.2967) or (peg.3473 and peg.3474 and peg.3475 and peg.3476 and peg.3477) or (peg.442).
- ATP + H+ + 2,3-Dihydroxybenzoate <-> PPi + (2,3-Dihydroxybenzoyl)adenylate in the cytosol. ATP:2,3-dihydroxybenzoate adenylyltransferase (EC 2.7.7.58), encoded by peg.594.
- H2O [cytosol] + ATP [cytosol] + Thiamin [extracellular] -> ADP [cytosol] + Phosphate [cytosol] + H+ [cytosol] + Thiamin [cytosol]. Thiamin-ABC transport (EC 7.6.2.p), encoded by peg.67 and peg.68 and peg.69.
- H2O + Isochorismate -> Pyruvate + 2,3-Dihydroxy-2,3-dihydrobenzoate in the cytosol. Isochorismate pyruvate-hydrolase (EC 3.3.2.1), encoded by peg.595.
- H2O + AppppA -> 2 ADP in the cytosol. P1,P4-Bis(5'-nucleosyl)-tetraphosphate nucleotidebisphosphohydrolase (EC 3.6.1.41), encoded by peg.50.
- (S)-3-Hydroxydodecanoyl-CoA <-> H2O + (2E)-Dodecenoyl-CoA in the cytosol. (S)-3-Hydroxydodecanoyl-CoA hydro-lyase (EC 4.2.1.17), encoded by (peg.2314) or (peg.3772).
- NADH + H+ + (2E)-Dodecenoyl-CoA -> NAD + Lauroyl-CoA in the cytosol. acyl-CoA dehydrogenase (dodecanoyl-CoA) (EC 1.3.99.3), encoded by peg.216.
- H2O [cytosol] + ATP [cytosol] + Putrescine [extracellular] -> ADP [cytosol] + Phosphate [cytosol] + H+ [cytosol] + Putrescine [cytosol]. Putrescine-ABC transport (EC 3.6.3.31), encoded by (peg.1108 and peg.1109 and peg.1110 and peg.1111 and peg.840 and peg.841 and peg.842 and peg.843) or (peg.1426 and peg.1427 and peg.1428 and peg.1429 and peg.840 and peg.841 and peg.842 and peg.843).
- H2O [cytosol] + ATP [cytosol] + Vitamin B12r [extracellular] -> ADP [cytosol] + Phosphate [cytosol] + H+ [cytosol] + Vitamin B12r [cytosol]. Cobalamin uptake in via ABC transport (EC 3.6.3.33), encoded by peg.159 and peg.1693 and peg.1695.
- (S)-Hydroxyoctanoyl-CoA <-> H2O + (2E)-Octenoyl-CoA in the cytosol. (S)-Hydroxyoctanoyl-CoA hydro-lyase (EC 4.2.1.17), encoded by (peg.2314) or (peg.3772).
- NADH + H+ + (2E)-Octenoyl-CoA -> NAD + Octanoyl-CoA in the cytosol. acyl-CoA dehydrogenase (octanoyl-CoA) (EC 1.3.99.3), encoded by peg.216.
- O2 + S-Dihydroorotate -> H2O2 + Orotate in the cytosol. (S)-Dihydroorotate:oxygen oxidoreductase (EC 1.3.3.1), encoded by peg.930.
- NAD + (S)-3-Hydroxytetradecanoyl-CoA <-> NADH + H+ + 3-Oxotetradecanoyl-CoA in the cytosol. (S)-3-Hydroxytetradecanoyl-CoA:NAD+ oxidoreductase (EC 1.1.1.35), encoded by (peg.2314) or (peg.3772).
- H2O [cytosol] + ATP [cytosol] + ala-L-Thr-L [extracellular] -> ADP [cytosol] + Phosphate [cytosol] + H+ [cytosol] + ala-L-Thr-L [cytosol]. Dipeptide transport via ABC system (ala-thr) (EC 3.A.1.5.-), encoded by (peg.1230 and peg.1231 and peg.1232 and peg.1233 and peg.1234) or (peg.1470 and peg.1471 and peg.1472 and peg.1473 and peg.1474) or (peg.2153 and peg.2154) or (peg.2967) or (peg.3473 and peg.3474 and peg.3475 and peg.3476 and peg.3477) or (peg.442).
- H2O [cytosol] + ATP [cytosol] + D-Methionine [extracellular] -> ADP [cytosol] + Phosphate [cytosol] + H+ [cytosol] + D-Methionine [cytosol]. D-Methionine-ABC transport (EC 7.4.2.j), encoded by peg.3597.
- H2O [cytosol] + ATP [cytosol] + gly-pro-L [extracellular] -> ADP [cytosol] + Phosphate [cytosol] + H+ [cytosol] + gly-pro-L [cytosol]. Dipeptide transport via ABC system (gly-pro-L) (EC 3.A.1.5.-), encoded by (peg.1230 and peg.1231 and peg.1232 and peg.1233 and peg.1234) or (peg.1470 and peg.1471 and peg.1472 and peg.1473 and peg.1474) or (peg.2153 and peg.2154) or (peg.2967) or (peg.3473 and peg.3474 and peg.3475 and peg.3476 and peg.3477) or (peg.442).
- H2O + gly-pro-L -> Glycine + H+ + L-Proline in the cytosol. aminopeptidase, encoded by (peg.168) or (peg.232) or (peg.2358) or (peg.2493) or (peg.4170) or (peg.4238) or (peg.814) or (peg.917).
- H+ [extracellular] + Allantoin [extracellular] <-> H+ [cytosol] + Allantoin [cytosol]. allantoin transport in via proton symport, encoded by peg.507.
- H2O + Allantoin <-> H+ + Allantoate in the cytosol. Allantoin amidohydrolase (EC 3.5.2.5), encoded by peg.508.
- H2O + 2 H+ + Allantoate -> CO2 + NH3 + Ureidoglycine in the cytosol. allantoate amidinohydrolase (decarboxylating) (EC 3.5.3.9), encoded by peg.512.
- H2O + Ureidoglycine <-> NH3 + Ureidoglycolate in the cytosol. Ureidoglycine aminohydrolase (EC 3.5.3.9), encoded by peg.512.
- H2O + 2 H+ + Ureidoglycolate -> CO2 + 2 NH3 + Glyoxalate in the cytosol. Ureidoglycolate amidohydrolase (decarboxylating) (EC 3.5.3.19), encoded by peg.501.
- NADP + Ureidoglycolate <-> NADPH + H+ + Oxalurate in the cytosol. (S)-Ureidoglycolate:NADP+ oxidoreductase (EC 1.1.1.154), encoded by peg.513.
- NAD + Ureidoglycolate <-> NADH + H+ + Oxalurate in the cytosol. (S)-Ureidoglycolate:NAD+ oxidoreductase (EC 1.1.1.154), encoded by peg.513.
- H2O + Nicotinate ribonucleotide -> Phosphate + H+ + Nicotinate D-ribonucleoside in the cytosol. Nicotinate D-ribonucleotide phosphohydrolase (EC 3.1.3.5), encoded by peg.476.
- kdo2-lipid a + ADP-L-glycero-D-manno-heptose <-> ADP + heptosyl-kdo2-lipidA in the cytosol. heptosyltransferase I (LPS core synthesis) (EC 2.4.1.-), encoded by peg.3557.
- ADP-L-glycero-D-manno-heptose + heptosyl-kdo2-lipidA <-> ADP + heptosyl-heptosyl-kdo2-lipidA in the cytosol. heptosyltransferase II (LPS core synthesis) (EC 2.4.1.-), encoded by peg.3556.
- ATP + heptosyl-heptosyl-kdo2-lipidA <-> ADP + phospho-heptosyl-heptosyl-kdo2-lipidA in the cytosol. LPS heptose kinase I (LPS core synthesis) (EC 2.7.-.-), encoded by peg.3566.
- ADP-L-glycero-D-manno-heptose + phospho-heptosyl-heptosyl-kdo2-lipidA <-> ADP + heptosyl-phospho-heptosyl-heptosyl-kdo2-lipidA in the cytosol. heptosyltransferase III (LPS core synthesis) (EC 2.4.1.-), encoded by peg.3568.
- ATP + heptosyl-phospho-heptosyl-heptosyl-kdo2-lipidA <-> ADP + phospho-heptosyl-phospho-heptosyl-heptosyl-kdo2-lipidA in the cytosol. LPS heptose kinase II (LPS core synthesis), encoded by peg.3561.
- CMP-KDO + phospho-heptosyl-phospho-heptosyl-heptosyl-kdo2-lipidA <-> CMP + kdo-phospho-heptosyl-phospho-heptosyl-heptosyl-kdo2-lipidA in the cytosol. 3-deoxy-D-manno-octulosonic acid transferase III (LPS core biosynthesis), encoded by peg.3560.
- H2O [cytosol] + ATP [cytosol] + DL-Glutaminic acid [extracellular] -> ADP [cytosol] + Phosphate [cytosol] + DL-Glutaminic acid [cytosol] + H+ [cytosol]. L-Glutamate-ABC transport (EC 3.6.3.21), encoded by peg.653 and peg.654 and peg.655 and peg.656.
- 2 H+ [cytosol] + H2 [cytosol] + Ubiquinone-8 [cytosol] -> 2 H+ [extracellular] + Ubiquinol-8 [cytosol]. hydrogenase (ubiquinone-8: 2 protons) (EC 1.18.99.1), encoded by (peg.2451 and peg.725 and peg.956 and peg.957 and peg.958) or (peg.2451 and peg.956 and peg.957 and peg.958 and peg.962) or (peg.2674 and peg.2675 and peg.2676 and peg.2677 and peg.2678 and peg.2679 and peg.725 and peg.956 and peg.957 and peg.958) or (peg.2674 and peg.2675 and peg.2676 and peg.2677 and peg.2678 and peg.2679 and peg.956 and peg.957 and peg.958 and peg.962) or (peg.2947).
- H2O + PPi -> 2 Phosphate + 2 H+ in the cytosol. Pyrophosphate phosphohydrolase (EC 3.6.1.1), encoded by peg.4136.
- 24 UDP-N-acetylglucosamine + Isopentadecanoyllipoteichoic acid (n=24), linked, unsubstituted <-> 24 UDP + Isopentadecanoyllipoteichoic acid (n=24), linked, N-acetyl-D-glucosamine in the cytosol. isopentadecanoyl-lipoteichoic acid synthesis (n=24), linked, N-acetylglucosamine substituted (EC 2.7.8.-), encoded by peg.3713.
- Phosphate [cytosol] + H+ [cytosol] -> Phosphate [extracellular] + H+ [extracellular]. PIt6 (EC 2.A.20.-.-), encoded by (peg.2937) or (peg.3426).
- H2O [cytosol] + ATP [cytosol] + Taurine [extracellular] -> ADP [cytosol] + Phosphate [cytosol] + H+ [cytosol] + Taurine [cytosol]. Taurine-ABC transport (EC 3.6.3.36, 3.A.1.17.-), encoded by (peg.362 and peg.363 and peg.364) or (peg.918 and peg.919 and peg.921).
- H+ [extracellular] + Putrescine [extracellular] -> H+ [cytosol] + Putrescine [cytosol]. Putrescine transport in via proton symport, encoded by peg.682.
- Succinylbenzoyl-CoA -> CoA + 1-4-Dihydroxy-2-naphthoate in the cytosol. O-Succinylbenzoyl-CoA 1,4-dihydroxy-2-naphthoate-lyase (EC 4.1.3.36), encoded by peg.2236.
- Tartrate -> H2O + Oxaloacetate in the cytosol. (R,R)-Tartrate hydro-lyase (EC 4.2.1.32), encoded by peg.3009 and peg.3010.
- H2O [cytosol] + ATP [cytosol] + Ala-Gln [extracellular] -> ADP [cytosol] + Phosphate [cytosol] + H+ [cytosol] + Ala-Gln [cytosol]. Dipeptide transport via ABC system (ala-gln) (EC 3.6.3.23, 3.A.1.5.-), encoded by (peg.1230 and peg.1231 and peg.1232 and peg.1233 and peg.1234) or (peg.1470 and peg.1471 and peg.1472 and peg.1473 and peg.1474) or (peg.2153 and peg.2154) or (peg.2967) or (peg.3473 and peg.3474 and peg.3475 and peg.3476 and peg.3477) or (peg.442).
- H2O [cytosol] + ATP [cytosol] + L-Isoleucine [extracellular] -> ADP [cytosol] + Phosphate [cytosol] + H+ [cytosol] + L-Isoleucine [cytosol]. L-Isoleucine-ABC transport (EC 3.6.3.22), encoded by (peg.3387 and peg.3388 and peg.3389 and peg.3390) or (peg.3393).
- H2O [cytosol] + ATP [cytosol] + L-Lysine [extracellular] -> ADP [cytosol] + Phosphate [cytosol] + L-Lysine [cytosol] + H+ [cytosol]. L-Lysine-ABC transport (EC 3.6.3.21), encoded by peg.2284.
- H+ [extracellular] + Deoxycytidine [extracellular] <-> H+ [cytosol] + Deoxycytidine [cytosol]. Deoxycytidine ion-coupled transport, encoded by (peg.2366) or (peg.2915).
- H2O + ATP -> ADP + Phosphate + H+ in the cytosol. ATP phosphohydrolase (protein-secreting) (EC 3.6.1.3), spontaneous (no gene).
- H+ + 2-isopropyl-3-oxosuccinate -> CO2 + 4MOP in the cytosol. 2-Oxo-4-methyl-3-carboxypentanoate decarboxylation, spontaneous (no gene).
- TPP + H+ + 4MOP -> CO2 + 3-Methyl-1-hydroxybutyl-TPP in the cytosol. rxn07432 (EC 1.2.4.4), encoded by GAPFILLING.
- Enzyme N6-(lipoyl)lysine + 3-Methyl-1-hydroxybutyl-TPP <-> TPP + S-(3-Methylbutanoyl)-dihydrolipoamide-E in the cytosol. rxn07433 (EC 1.2.4.4), encoded by GAPFILLING.
- Enzyme N6-(dihydrolipoyl)lysine + Isovaleryl-CoA <-> CoA + S-(3-Methylbutanoyl)-dihydrolipoamide-E in the cytosol. 3-methylbutanoyl-CoA:enzyme N6-(dihydrolipoyl)lysine (EC 2.3.1.168), encoded by GAPFILLING.
- H2O + 5-Hydroxyisourate -> CO2 + (R)-Allantoin in the cytosol. rxn04132, spontaneous (no gene).
- H2O + 5-Hydroxyisourate -> CO2 + Allantoin in the cytosol. rxn04133, spontaneous (no gene).
- H2O [cytosol] -> H2O [extracellular]. H2Ot5, spontaneous (no gene).
- CO2 [extracellular] <-> CO2 [cytosol]. CO2 transport via diffusion, spontaneous (no gene).
- O2 [extracellular] <-> O2 [cytosol]. O2 transport via diffusion, spontaneous (no gene).
- L-Glutamate5-semialdehyde -> H2O + H+ + 1-Pyrroline-5-carboxylate in the cytosol. L-glutamate 5-semialdehyde dehydratase (spontaneous), spontaneous (no gene).
- H+ + 2-Amino-3-oxo-4-phosphonooxybutyrate -> CO2 + 3-Amino-2-oxopropyl phosphate in the cytosol. rxn05116, spontaneous (no gene).
- L-2-Amino-6-oxopimelate -> H2O + H+ + tetrahydrodipicolinate in the cytosol. rxn03012 (EC 3.5.99.-), spontaneous (no gene).
- H+ + L-2-Amino-acetoacetate -> CO2 + Aminoacetone in the cytosol. L-2-amino-3-oxobutanoate decarboxylation (spontaneous), spontaneous (no gene).
- H+ + 5-Hydroxy-2-oxo-4-ureido-2,5-dihydro-1H-imidazole-5-carboxylate -> CO2 + (R)-Allantoin in the cytosol. rxn04457, spontaneous (no gene).
- H+ + 5-Hydroxy-2-oxo-4-ureido-2,5-dihydro-1H-imidazole-5-carboxylate -> CO2 + Allantoin in the cytosol. rxn04456 (EC 4.1.1.-), spontaneous (no gene).
- 2-Aminoadipate 6-semialdehyde -> H2O + H+ + delta1-Piperideine-6-L-carboxylate in the cytosol. 2-Aminoadipate 6-semialdehyde (EC 1.4.1.18), spontaneous (no gene).
- 2-Oxo-6-aminocaproate -> H2O + H+ + delta1-Piperideine-2-carboxylate in the cytosol. 6-Amino-2-oxohexanoate cyclation, spontaneous (no gene).
- Urea [extracellular] <-> Urea [cytosol]. Urea transport via facilitate diffusion, spontaneous (no gene).
- H2O [cytosol] + ATP [cytosol] + Mg [extracellular] -> ADP [cytosol] + Phosphate [cytosol] + H+ [cytosol] + Mg [cytosol]. magnesium transport via ABC system (EC 3.6.3.2, 7.2.2.m), encoded by UNIVERSAL.
- H2O [cytosol] + ATP [cytosol] + fe3 [extracellular] -> ADP [cytosol] + Phosphate [cytosol] + H+ [cytosol] + fe3 [cytosol]. Fe3+-ABC transport (EC 3.6.3.30, 7.2.2.e), encoded by UNIVERSAL.
- FAD + 2-Methylbutyryl-CoA <-> FADH2 + Tiglyl-CoA in the cytosol. (S)-2-methylbutanoyl-CoA:acceptor 2,3-oxidoreductase (EC 1.3.99.3), encoded by GAPFILLING.
- H2O + 5-Amino-6--5-phosphoribitylaminouracil -> Phosphate + H+ + 4--1-D-Ribitylamino-5-aminouracil in the cytosol. pyrimidine phosphatase (EC 3.1.3.-), encoded by GAPFILLING.
- H+ [extracellular] + 5-Methylthio-D-ribose [extracellular] <-> H+ [cytosol] + 5-Methylthio-D-ribose [cytosol]. 5-Methylthio-D-ribose transport in/out via proton symport, encoded by GAPFILLING.
- H+ [extracellular] + D-fructose-6-phosphate [extracellular] <-> H+ [cytosol] + D-fructose-6-phosphate [cytosol]. D-Fructose 6-phosphate transport via proton symport, encoded by BIOLOGGAPFILLING.
- H+ [extracellular] + L-Gulonolactone [extracellular] <-> H+ [cytosol] + L-Gulonolactone [cytosol]. L-Gulonolactone transport in via proton symport, encoded by BIOLOGGAPFILLING.
- H+ [extracellular] + D-Malate [extracellular] <-> H+ [cytosol] + D-Malate [cytosol]. D-malate transport in via proton symport, encoded by BIOLOGGAPFILLING.
- H+ [extracellular] + D-Psicose [extracellular] <-> H+ [cytosol] + D-Psicose [cytosol]. D-Psicose transport in via proton symport, encoded by BIOLOGGAPFILLING.
- H+ [extracellular] + Dextrin [extracellular] <-> H+ [cytosol] + Dextrin [cytosol]. Dextrin transport in via proton symport, encoded by BIOLOGGAPFILLING.
- H+ [extracellular] + L-Fucose [extracellular] <-> H+ [cytosol] + L-Fucose [cytosol]. L-Fucose transport in via proton symport, encoded by BIOLOGGAPFILLING.
- H+ [extracellular] + L-Lyxose [extracellular] <-> H+ [cytosol] + L-Lyxose [cytosol]. L-Lyxose transport in via proton symport, encoded by BIOLOGGAPFILLING.
- H+ [extracellular] + Lactulose [extracellular] <-> H+ [cytosol] + Lactulose [cytosol]. Lactulose transport in via proton symport, encoded by BIOLOGGAPFILLING.
- H+ [extracellular] + Neu5Ac [extracellular] <-> H+ [cytosol] + Neu5Ac [cytosol]. N-acetylneuraminate proton symport, encoded by BIOLOGGAPFILLING.
- H+ [extracellular] + N-Acetyl-D-mannosamine [extracellular] <-> H+ [cytosol] + N-Acetyl-D-mannosamine [cytosol]. N-acetyl-D-mannosamine proton symport, encoded by BIOLOGGAPFILLING.
- 3 H+ [extracellular] + 3-Oxalomalate [extracellular] <-> 3 H+ [cytosol] + 3-Oxalomalate [cytosol]. 3-Oxalomalate transport via proton symport, encoded by BIOLOGGAPFILLING.
- H+ [extracellular] + Pectin [extracellular] <-> H+ [cytosol] + Pectin [cytosol]. Pectin transport in via proton symport, encoded by BIOLOGGAPFILLING.
- H+ [extracellular] + 2-Hydroxybutyrate [extracellular] <-> H+ [cytosol] + 2-Hydroxybutyrate [cytosol]. 2-Hydroxybutanoic acid transport via proton symport, encoded by BIOLOGGAPFILLING.
- H+ [extracellular] + 2-Oxobutyrate [extracellular] <-> H+ [cytosol] + 2-Oxobutyrate [cytosol]. 2-Oxobutanoate transport via proton symport, encoded by BIOLOGGAPFILLING.
- H+ [extracellular] + 2-Oxovalerate [extracellular] <-> H+ [cytosol] + 2-Oxovalerate [cytosol]. 2-Oxopentanoic acid transport via proton symport, encoded by BIOLOGGAPFILLING.
- H+ [extracellular] + Methyl beta-D-galactoside [extracellular] <-> H+ [cytosol] + Methyl beta-D-galactoside [cytosol]. Methyl beta-D-galactoside transport in via proton symport, encoded by BIOLOGGAPFILLING.
- H+ [extracellular] + alpha-Methyl-D-glucoside [extracellular] <-> H+ [cytosol] + alpha-Methyl-D-glucoside [cytosol]. alpha-Methyl-D-glucoside transport via proton symport, encoded by BIOLOGGAPFILLING.
- H+ [extracellular] + D-Allose [extracellular] <-> H+ [cytosol] + D-Allose [cytosol]. D-Allose transport via proton symport, encoded by BIOLOGGAPFILLING.
- H+ [extracellular] + beta-Methylglucoside [extracellular] <-> H+ [cytosol] + beta-Methylglucoside [cytosol]. N-Acetyl-D-Galactosamine transport in via proton symport, encoded by BIOLOGGAPFILLING.
- H+ [extracellular] + Adenine [extracellular] <-> H+ [cytosol] + Adenine [cytosol]. adenine transport in via proton symport, encoded by BIOLOGGAPFILLING.
- 2 H+ [cytosol] + Agmatine [extracellular] <-> 2 H+ [extracellular] + Agmatine [cytosol]. Agmatine transport via proton antiport, encoded by BIOLOGGAPFILLING.
- H+ [extracellular] + D-Asparagine [extracellular] <-> H+ [cytosol] + D-Asparagine [cytosol]. D-Asparagine transport in via proton symport, encoded by BIOLOGGAPFILLING.
- H+ [cytosol] + GLUM [extracellular] <-> H+ [extracellular] + GLUM [cytosol]. D-Glucosamine transport via proton antiport, encoded by BIOLOGGAPFILLING.
- H+ [extracellular] + D-Mannosamine [extracellular] <-> H+ [cytosol] + D-Mannosamine [cytosol]. D-Mannosamine transport in via proton symport, encoded by BIOLOGGAPFILLING.
- H+ [extracellular] + Citrulline [extracellular] <-> H+ [cytosol] + Citrulline [cytosol]. L-Citrulline transport in via proton symport, encoded by BIOLOGGAPFILLING.
- H+ [extracellular] + 5-Aminopentanoate [extracellular] <-> H+ [cytosol] + 5-Aminopentanoate [cytosol]. 5-Aminopentanoate transport via proton symport, encoded by BIOLOGGAPFILLING.
- H+ [extracellular] + Epsilcapramine [extracellular] <-> H+ [cytosol] + Epsilcapramine [cytosol]. 6-Aminohexanoate transport via proton symport, encoded by BIOLOGGAPFILLING.
- H+ [extracellular] + Ciliatine [extracellular] <-> H+ [cytosol] + Ciliatine [cytosol]. 2-Aminoethyl Phosphonic Acid transport in via proton symport, encoded by BIOLOGGAPFILLING.
- H+ [extracellular] + 2-Deoxy-D-glucose 6-phosphate [extracellular] <-> H+ [cytosol] + 2-Deoxy-D-glucose 6-phosphate [cytosol]. 2-Deoxy-D-Glucose 6-Phosphate transport in via proton symport, encoded by BIOLOGGAPFILLING.
- H+ [extracellular] + 6-Phospho-D-gluconate [extracellular] <-> H+ [cytosol] + 6-Phospho-D-gluconate [cytosol]. 6-Phospho-D-gluconate transport in/out via proton symport, encoded by BIOLOGGAPFILLING.
- H+ [extracellular] + 2',3'-Cyclic AMP [extracellular] <-> H+ [cytosol] + 2',3'-Cyclic AMP [cytosol]. 2',3'-Cyclic AMP transport in via proton symport, encoded by BIOLOGGAPFILLING.
- H2O + 2',3'-Cyclic AMP -> 3'-AMP in the cytosol. 2',3'-Cyclic AMP 3'-nucleotidohydrolase (EC 3.1.4.16), encoded by peg.4123.
- H+ [extracellular] + 3'-AMP [extracellular] <-> H+ [cytosol] + 3'-AMP [cytosol]. 3'-AMP transport in/out via proton symport, encoded by BIOLOGGAPFILLING.
- H+ [extracellular] + AMP 2'-phosphate [extracellular] <-> H+ [cytosol] + AMP 2'-phosphate [cytosol]. Adenosine- 2'-Monophosphate transport in via proton symport, encoded by BIOLOGGAPFILLING.
- AMP [extracellular] + H+ [extracellular] <-> AMP [cytosol] + H+ [cytosol]. AMP transport in/out via proton symport, encoded by BIOLOGGAPFILLING.
- H+ [extracellular] + 2',3'-Cyclic CMP [extracellular] <-> H+ [cytosol] + 2',3'-Cyclic CMP [cytosol]. 2',3'-Cyclic CMP transport in via proton symport, encoded by BIOLOGGAPFILLING.
- H+ [extracellular] + 2'-Cytidylic acid [extracellular] <-> H+ [cytosol] + 2'-Cytidylic acid [cytosol]. Cytidine- 2'- Monophosphate transport in via proton symport, encoded by BIOLOGGAPFILLING.
- H+ [extracellular] + 3'-CMP [extracellular] <-> H+ [cytosol] + 3'-CMP [cytosol]. 3'-CMP transport in via proton symport, encoded by BIOLOGGAPFILLING.
- CMP [extracellular] + H+ [extracellular] <-> CMP [cytosol] + H+ [cytosol]. CMP transport in/out via proton symport, encoded by BIOLOGGAPFILLING.
- H+ [extracellular] + 2-Phospho-D-glycerate [extracellular] <-> H+ [cytosol] + 2-Phospho-D-glycerate [cytosol]. D-Glycerate 2-phosphate transport in/out via proton symport, encoded by BIOLOGGAPFILLING.
- H+ [extracellular] + D-Glucosamine phosphate [extracellular] <-> H+ [cytosol] + D-Glucosamine phosphate [cytosol]. D-Glucosamine 6-phosphate transport via proton symport, encoded by BIOLOGGAPFILLING.
- H+ [extracellular] + D-Mannose1-phosphate [extracellular] <-> H+ [cytosol] + D-Mannose1-phosphate [cytosol]. MAN1P transport in/out via proton symport, encoded by BIOLOGGAPFILLING.
- H+ [extracellular] + 2',3'-Cyclic GMP [extracellular] <-> H+ [cytosol] + 2',3'-Cyclic GMP [cytosol]. 2',3'-Cyclic GMP transport via proton symport, encoded by BIOLOGGAPFILLING.
- H2O + 2',3'-Cyclic GMP -> Gp in the cytosol. 2',3'-Cyclic GMP 3'-nucleotidohydrolase (EC 3.1.4.16), encoded by peg.4123.
- H+ [extracellular] + Gp [extracellular] <-> H+ [cytosol] + Gp [cytosol]. Guanosine 3'-phsophate transport in/out via proton symport, encoded by BIOLOGGAPFILLING.
- H+ [extracellular] + GMP [extracellular] <-> H+ [cytosol] + GMP [cytosol]. GMP transport via proton symport, encoded by BIOLOGGAPFILLING.
- H+ [extracellular] + D-O-Phosphoserine [extracellular] <-> H+ [cytosol] + D-O-Phosphoserine [cytosol]. D-O-Phosphoserine transport in/out via proton symport, encoded by BIOLOGGAPFILLING.
- H+ [extracellular] + Phosphotyrosine [extracellular] <-> H+ [cytosol] + Phosphotyrosine [cytosol]. Phosphotyrosine transport via proton symport, encoded by BIOLOGGAPFILLING.
- H+ [extracellular] + phosphoserine [extracellular] <-> H+ [cytosol] + phosphoserine [cytosol]. O-Phospho-L-serine transport in via proton symport, encoded by BIOLOGGAPFILLING.
- H+ [extracellular] + L-Threonine phosphate [extracellular] <-> H+ [cytosol] + L-Threonine phosphate [cytosol]. L-Threonine phosphate transport in via proton symport, encoded by BIOLOGGAPFILLING.
- H+ [extracellular] + Phosphoethanolamine [extracellular] <-> H+ [cytosol] + Phosphoethanolamine [cytosol]. O-Phosphoryl-Ethanolamine transport in via proton symport, encoded by BIOLOGGAPFILLING.
- H+ [extracellular] + 2-Phosphoglycolate [extracellular] <-> H+ [cytosol] + 2-Phosphoglycolate [cytosol]. 2-Phosphoglycolate transport in/out via proton symport, encoded by BIOLOGGAPFILLING.
- H+ [extracellular] + Phosphoarginine [extracellular] <-> H+ [cytosol] + Phosphoarginine [cytosol]. L-arginine phosphate transport in/out via proton symport, encoded by BIOLOGGAPFILLING.
- H+ [extracellular] + Phosphocreatine [extracellular] <-> H+ [cytosol] + Phosphocreatine [cytosol]. Phosphocreatine transport in via proton symport, encoded by BIOLOGGAPFILLING.
- Phosphoenolpyruvate [extracellular] + H+ [extracellular] <-> Phosphoenolpyruvate [cytosol] + H+ [cytosol]. Phosphoenolpyruvate transport in via proton symport, encoded by BIOLOGGAPFILLING.
- UDP-N-acetylglucosamine + Phosphoenolpyruvate <-> Phosphate + H+ + UDP-N-acetylglucosamine enolpyruvate in the cytosol. Phosphoenolpyruvate:UDP-N-acetyl-D-glucosamine (EC 2.5.1.7), encoded by peg.3132.
- NADPH + H+ + UDP-N-acetylglucosamine enolpyruvate -> NADP + UDP-MurNAc in the cytosol. UDP-N-acetylmuramate:NADP+ oxidoreductase (EC 1.1.1.158), encoded by peg.3888.
- H+ [extracellular] + Fosfonet [extracellular] <-> H+ [cytosol] + Fosfonet [cytosol]. Phosphono Acetic Acid transport in via proton symport, encoded by BIOLOGGAPFILLING.
- H+ [extracellular] + Phosphocholine [extracellular] <-> H+ [cytosol] + Phosphocholine [cytosol]. Phosphoryl Choline transport in via proton symport, encoded by BIOLOGGAPFILLING.
- PPi [extracellular] + H+ [extracellular] <-> PPi [cytosol] + H+ [cytosol]. phosphate ABC transporter permease protein, encoded by BIOLOGGAPFILLING.
- H+ [extracellular] + dTMP [extracellular] <-> H+ [cytosol] + dTMP [cytosol]. dTMP transport in/out via proton symport, encoded by BIOLOGGAPFILLING.
- H+ [extracellular] + Trimetaphosphate [extracellular] <-> H+ [cytosol] + Trimetaphosphate [cytosol]. TMP transport in/out via proton symport, encoded by BIOLOGGAPFILLING.
- H+ [extracellular] + Triphosphate [extracellular] <-> H+ [cytosol] + Triphosphate [cytosol]. Tripolyphosphate transport in via proton symport, encoded by BIOLOGGAPFILLING.
- AMP + H+ + Triphosphate <-> ADP + PPi in the cytosol. adenylate kinase (Inorganic triphosphate) (EC 2.7.4.3), encoded by peg.470.
- H+ [extracellular] + 2',3'-Cyclic UMP [extracellular] <-> H+ [cytosol] + 2',3'-Cyclic UMP [cytosol]. 2',3'-Cyclic UMP transport in via proton symport, encoded by BIOLOGGAPFILLING.
- H+ [extracellular] + Uridine 2'-phosphate [extracellular] <-> H+ [cytosol] + Uridine 2'-phosphate [cytosol]. Uridine 2'-phosphate transport in via proton symport, encoded by BIOLOGGAPFILLING.
- H+ [extracellular] + 3'-UMP [extracellular] <-> H+ [cytosol] + 3'-UMP [cytosol]. 3'-UMP transport in via proton symport, encoded by BIOLOGGAPFILLING.
- H+ [extracellular] + Glycerol 2-phosphate [extracellular] <-> H+ [cytosol] + Glycerol 2-phosphate [cytosol]. Glycerol 2-phosphate transport via proton symport, encoded by BIOLOGGAPFILLING.
- H+ [extracellular] + Cystathionine [extracellular] <-> H+ [cytosol] + Cystathionine [cytosol]. Cystathionine transport in via proton symport, encoded by BIOLOGGAPFILLING.
- H+ [cytosol] + Cysteamine [extracellular] <-> H+ [extracellular] + Cysteamine [cytosol]. Cysteamine transport via proton antiport, encoded by BIOLOGGAPFILLING.
- H+ [extracellular] + Enzyme N6-(lipoyl)lysine [extracellular] <-> H+ [cytosol] + Enzyme N6-(lipoyl)lysine [cytosol]. Lipoamide transport via proton symport, encoded by BIOLOGGAPFILLING.
- H+ [extracellular] + D-Cysteine [extracellular] <-> H+ [cytosol] + D-Cysteine [cytosol]. D-Cysteine transport via proton symport, encoded by BIOLOGGAPFILLING.
- GSH [extracellular] + H+ [extracellular] <-> GSH [cytosol] + H+ [cytosol]. Glutathione transport via proton symport, encoded by BIOLOGGAPFILLING.
- H2O2 + 2 GSH -> 2 H2O + Oxidized glutathione in the cytosol. Glutathione:hydrogen-peroxide oxidoreductase (EC 1.11.1.9), encoded by peg.1694.
- NADP + 2 GSH <-> NADPH + H+ + Oxidized glutathione in the cytosol. glutathione:NADP+ oxidoreductase (EC 1.8.1.7), encoded by peg.3433.
- H+ [extracellular] + Hypotaurine [extracellular] <-> H+ [cytosol] + Hypotaurine [cytosol]. Hypotaurine transport via proton symport, encoded by BIOLOGGAPFILLING.
- H+ [cytosol] + 3-Sulfinoalanine [extracellular] <-> H+ [extracellular] + 3-Sulfinoalanine [cytosol]. 3-Sulfino-L-alanine transport via proton antiport, encoded by BIOLOGGAPFILLING.
- H+ [extracellular] + Djenkolate [extracellular] <-> H+ [cytosol] + Djenkolate [cytosol]. L-Djenkolic acid transport via proton symport, encoded by BIOLOGGAPFILLING.
- H+ [cytosol] + Lanthionine [extracellular] <-> H+ [extracellular] + Lanthionine [cytosol]. Lanthionine transport via proton antiport, encoded by BIOLOGGAPFILLING.
- H+ [extracellular] + N-Acetylmethionine [extracellular] <-> H+ [cytosol] + N-Acetylmethionine [cytosol]. N-Acetylmethionine transport via proton symport, encoded by BIOLOGGAPFILLING.
- H+ [extracellular] + Taurocholate [extracellular] <-> H+ [cytosol] + Taurocholate [cytosol]. Taurocholic Acid transport in via proton symport, encoded by BIOLOGGAPFILLING.
- H+ [extracellular] + Tetrathionate [extracellular] <-> H+ [cytosol] + Tetrathionate [cytosol]. Tetrathionate transport in via proton symport, encoded by BIOLOGGAPFILLING.
- H+ [extracellular] + Thiourea [extracellular] <-> H+ [cytosol] + Thiourea [cytosol]. Thiourea transport via proton symport, encoded by BIOLOGGAPFILLING.
- Enzyme N6-(lipoyl)lysine <-> Lipoamide in the extracellular. EX Lipoamide e, no gene assigned.
- DL-Glutaminic acid <-> L-Glutamate in the extracellular. EX L-Glutamate e, no gene assigned.
- DL-Serine_C3H7NO3 <-> L-Serine in the extracellular. EX L-Serine e, no gene assigned.
- DL-Glycerate 3-phosphate <-> 3-Phosphoglycerate in the extracellular. EX 3-Phospho-D-glycerate e, no gene assigned.
- Allantoin <-> (S)(+)-Allantoin_C4H6N4O3 in the extracellular. EX (S)(+)-Allantoin e, no gene assigned.
- Na+_Na <-> Na+ in the extracellular. EX Sodium e, no gene assigned.
- DL-Tyrosine_C9H11NO3 <-> L-Tyrosine in the extracellular. EX L-Tyrosine e, no gene assigned.
- 2-Amino-4-(methylthio)butyric acid <-> L-Methionine in the extracellular. EX L-Methionine e, no gene assigned.
- arabino-Hexulose_C6H12O6 <-> D-Fructose in the extracellular. EX D-Fructose e, no gene assigned.
- alpha-Amino-beta-(3-indolyl)-propionic acid <-> L-Tryptophan in the extracellular. EX L-Tryptophan e, no gene assigned.
- L-Glycerol 1-phosphate <-> Glycerol-3-phosphate in the extracellular. EX_sn-Glycerol 3-phosphate_e, no gene assigned.
- 2-Hydroxybutanedioic acid <-> L-Malate in the extracellular. EX (S)-Malate e, no gene assigned.
- arabinose_C5H10O5 <-> L-Arabinose in the extracellular. EX L-Arabinose e, no gene assigned.
- H2O [cytosol] + ATP [cytosol] + D-Ribose [cytosol] -> ADP [cytosol] + Phosphate [cytosol] + H+ [cytosol] + D-Ribose [extracellular]. D-ribose transport out via ABC system (EC 3.A.1.2.-), encoded by peg.3686 and peg.3687 and peg.3688 and peg.3689.
- H2O [cytosol] + ATP [cytosol] + D-Ribose [extracellular] -> ADP [cytosol] + Phosphate [cytosol] + H+ [cytosol] + D-Ribose [cytosol]. D-Ribose ABC transport (EC 3.6.3.17), encoded by peg.3686 and peg.3687 and peg.3688 and peg.3689.
- H2O [cytosol] + ATP [cytosol] + Cu2+ [extracellular] -> ADP [cytosol] + Phosphate [cytosol] + Cu2+ [cytosol] + H+ [cytosol]. Copper transport via ABC system, encoded by (peg.3402) or (peg.480).
- H2O [cytosol] + ATP [cytosol] + Cu2+ [cytosol] -> ADP [cytosol] + Phosphate [cytosol] + Cu2+ [extracellular] + H+ [cytosol]. Copper export via ATPase (EC 3.6.3.-, 3.6.3.4, 3.A.3.-.-), encoded by (peg.3402) or (peg.480).